A KEGG organism pathway
Organism: Paracoccus sp. AK26 (Prokaryotes > Bacteria > Alphaproteobacteria > Paracoccus)
The steps and any description are KEGG's general ones. This genome's genes are matched to them by orthology.

## Interactions and regulation (reference wiring, genes placed by orthology)
- Orthophosphate is linked to FIU66_09815 [phoR] (relation type not given).
- FIU66_09815 [phoR] activates phoB by phosphorylation.
- Potassium cation is linked to FIU66_09645 [envZ] (relation type not given).
- FIU66_09645 [envZ] activates FIU66_11930 [ompR] by phosphorylation.
- L-Noradrenaline/L-Adrenaline activates FIU66_06785 [qseC].
- FIU66_06785 [qseC] activates FIU66_06780 [qseB] by phosphorylation.
- FIU66_06780 [qseB] induces expression of FIU66_13350 [fliC] and motA.
- FIU66_00930 [tctE] activates FIU66_00925 [tctD] by phosphorylation.
- FIU66_00925 [tctD] induces expression of FIU66_09215 [tctA] group (FIU66_09215 [tctA], FIU66_16840 [tctA], FIU66_00945 [tctA], FIU66_05045 [tctA], FIU66_05050 [tctA]), FIU66_05040 [tctB] group (FIU66_05040 [tctB], FIU66_09210 [tctB], FIU66_16845 [tctB], FIU66_00940 [tctB], FIU66_05055 [tctB]) and FIU66_09205 [tctC] group (FIU66_09205 [tctC], FIU66_16850 [tctC], FIU66_00935 [tctC], FIU66_05060 [tctC]).
- FIU66_08640 [glnD] activates FIU66_09340 [glnB].
- FIU66_09340 [glnB] activates FIU66_04535 [glnL].
- FIU66_04535 [glnL] activates FIU66_04540 [glnG] by phosphorylation.
- FIU66_04540 [glnG] induces expression of glnA group (glnA, FIU66_09430 [glnA], FIU66_11585 [glnA], FIU66_06565 [glnA]).
- Nitrogen is linked to FIU66_04535 [glnL] and FIU66_04545 [ntrY] (relation type not given).
- FIU66_04545 [ntrY] activates FIU66_04550 [ntrX] by phosphorylation.
- Succinate/(S)-Malate/L-Aspartate is linked to FIU66_02875 [dctB]/FIU66_07050 [dctB] (relation type not given).
- FIU66_02875 [dctB]/FIU66_07050 [dctB] activates FIU66_07045 [dctD] by phosphorylation.
- FIU66_07045 [dctD] induces expression of FIU66_07055 [dctA].
- L-Noradrenaline/L-Adrenaline is linked to FIU66_06785 [qseC] (relation type not given).
- FIU66_10450 [cckA] activates FIU66_07805 [chpT] by phosphorylation.
- FIU66_07805 [chpT] activates FIU66_07600 [ctrA] by phosphorylation.
- FIU66_09875 [pleD] is linked to 3',5'-Cyclic diGMP (relation type not given).
- FIU66_00365 [regB] activates FIU66_00375 [regA] by phosphorylation.
- FIU66_00375 [regA] induces expression of FIU66_10475 [CYC]/FIU66_08290 [CYC], petA, FIU66_00550 [CYTB], FIU66_00545 [CYC1], ccoN, ccoO, FIU66_01305 [ccoQ] and ccoP.

## Genes
- FIU66_09815: two-component sensor histidine kinase [K07636; EC 2.7.13.3]
- phoB (FIU66_00535): phosphate regulon transcriptional regulatory protein PhoB [K07657]
- FIU66_00510: phosphonate ABC transporter substrate-binding protein [K02040]
- FIU66_09645: HAMP domain-containing protein [K07638; EC 2.7.13.3]
- FIU66_11930: response regulator [K07659]
- FIU66_09790: Do family serine endopeptidase [K04771; EC 3.4.21.107]
- FIU66_06785: hypothetical protein [K07645; EC 2.7.13.3]
- FIU66_06780: response regulator transcription factor [K07666]
- FIU66_13350: flagellin [K02406]
- motA (FIU66_12145): flagellar motor stator protein MotA [K02556]
- FIU66_00930: HAMP domain-containing protein [K07649; EC 2.7.13.3]
- FIU66_00925: response regulator [K07774]
- FIU66_09215: tripartite tricarboxylate transporter permease [K07793]
- FIU66_16840: tripartite tricarboxylate transporter permease [K07793]
- FIU66_00945: tripartite tricarboxylate transporter permease [K07793]
- FIU66_05045: tripartite tricarboxylate transporter permease [K07793]
- FIU66_05050: tripartite tricarboxylate transporter permease [K07793]
- FIU66_05040: tripartite tricarboxylate transporter TctB family protein [K07794]
- FIU66_09210: tripartite tricarboxylate transporter TctB family protein [K07794]
- FIU66_16845: tripartite tricarboxylate transporter TctB family protein [K07794]
- FIU66_00940: tripartite tricarboxylate transporter TctB family protein [K07794]
- FIU66_05055: tripartite tricarboxylate transporter TctB family protein [K07794]
- FIU66_09205: tripartite tricarboxylate transporter substrate binding protein BugD [K07795]
- FIU66_16850: tripartite tricarboxylate transporter substrate binding protein [K07795]
- FIU66_00935: tripartite tricarboxylate transporter substrate binding protein [K07795]
- FIU66_05060: tripartite tricarboxylate transporter substrate binding protein [K07795]
- FIU66_05565: heme A synthase [K02259; EC 1.17.99.9]
- dnaA (FIU66_13560): chromosomal replication initiator protein DnaA [K02313]
- FIU66_10820: LuxR family transcriptional regulator [K07782]
- FIU66_08640: [protein-PII] uridylyltransferase [K00990; EC 2.7.7.59]
- FIU66_09340: P-II family nitrogen regulator [K04751]
- FIU66_04535: PAS domain-containing sensor histidine kinase [K07708; EC 2.7.13.3]
- FIU66_04540: sigma-54-dependent Fis family transcriptional regulator [K07712]
- glnA (FIU66_09335): type I glutamate--ammonia ligase [K01915; EC 6.3.1.2]
- FIU66_09430: glutamine synthetase [K01915; EC 6.3.1.2]
- FIU66_11585: glutamine synthetase [K01915; EC 6.3.1.2]
- FIU66_06565: glutamine synthetase [K01915; EC 6.3.1.2]
- FIU66_04545: HAMP domain-containing protein [K13598; EC 2.7.13.3]
- FIU66_04550: sigma-54-dependent Fis family transcriptional regulator [K13599]
- FIU66_15685: acetyl-CoA C-acyltransferase [K00626; EC 2.3.1.9]
- FIU66_00310: thiolase domain-containing protein [K00626; EC 2.3.1.9]
- FIU66_00795: acetyl-CoA C-acyltransferase family protein [K00626; EC 2.3.1.9]
- FIU66_02500: acetyl-CoA C-acetyltransferase [K00626; EC 2.3.1.9]
- FIU66_06490: acetyl-CoA C-acetyltransferase [K00626; EC 2.3.1.9]
- FIU66_02875: sensor histidine kinase [K10125; EC 2.7.13.3]
- FIU66_07050: sensor histidine kinase [K10125; EC 2.7.13.3]
- FIU66_07045: sigma-54-dependent Fis family transcriptional regulator [K10126]
- FIU66_07055: dicarboxylate/amino acid:cation symporter [K11103]
- FIU66_15770: protein-glutamate O-methyltransferase CheR [K00575; EC 2.1.1.80]
- FIU66_09875: diguanylate cyclase [K02488; EC 2.7.7.65]
- FIU66_10450: response regulator [K13587; EC 2.7.13.3]
- FIU66_07805: histidine phosphotransferase [K13588]
- FIU66_07600: response regulator transcription factor [K13584]
- FIU66_15700: TRAP transporter large permease [K11690]
- FIU66_00365: ActS/PrrB/RegB family redox-sensitive histidine kinase [K15011; EC 2.7.13.3]
- FIU66_00375: ActR/PrrA/RegA family redox response regulator transcription factor [K15012]
- petA (FIU66_00555): ubiquinol-cytochrome c reductase iron-sulfur subunit [K00411; EC 7.1.1.8]
- FIU66_00550: cytochrome b [K00412]
- FIU66_00545: cytochrome c1 [K00413]
- FIU66_10475: cytochrome C [K08738]
- FIU66_08290: cytochrome c family protein [K08738]
- ccoN (FIU66_01295): cytochrome-c oxidase, cbb3-type subunit I [K00404; EC 7.1.1.9]
- ccoO (FIU66_01300): cytochrome-c oxidase, cbb3-type subunit II [K00405]
- FIU66_01305: cbb3-type cytochrome c oxidase subunit 3 [K00407]
- ccoP (FIU66_01310): cytochrome-c oxidase, cbb3-type subunit III [K00406]
- FIU66_10640: TolC family outer membrane protein [K12340]
- FIU66_07000: polysaccharide export protein [K01991]

Name of this pathway: Two-component system - Paracoccus sp. AK26
KEGG pathway paak02020
Class: Environmental Information Processing > Signal transduction
